matlab_r5 (LabFisUFV/lista-GEM): Reactions with no subsystem (part 6 of 10)
Organism: Rhodotorula toruloides
1602 reactions and 307 genes.

- phosphatidate (1-18:0, 2-18:3) + H2O → diglyceride (1-18:0, 2-18:3) + phosphate in the endoplasmic reticulum membrane. PA phosphatase (1-18:0, 2-18:3), endoplasmic reticulum membrane, encoded by RHTO_04894.
- diglyceride (1-18:0, 2-18:3) + CDP-choline → phosphatidylcholine (1-18:0, 2-18:3) + H+ + CMP in the endoplasmic reticulum membrane. cholinephosphotransferase (1-18:0, 2-18:3), endoplasmic reticulum membrane, encoded by RHTO_00276.
- phosphatidylcholine (1-18:0, 2-18:3) + H2O → linolenate + H+ + 1-acylglycerophosphocholine (18:0) in the endoplasmic reticulum membrane. PC phospholipase B (1-18:0, 2-18:3), endoplasmic reticulum membrane, encoded by RHTO_01001.
- linolenate + CoA + ATP → linolenoyl-CoA + AMP + diphosphate in the endoplasmic reticulum membrane. fatty-acid--CoA ligase (linolenate), endoplasmic reticulum membrane, encoded by RHTO_00058 or RHTO_04350.
- linolenoyl-CoA + 1-acyl-sn-glycerol 3-phosphate (16:0) → phosphatidate (1-16:0, 2-18:3) + CoA in the endoplasmic reticulum membrane. 1-acyl-sn-glycerol-3-phosphate acyltransferase (1-16:0, 2-18:3), endoplasmic reticulum membrane, encoded by RHTO_05332 or RHTO_06718.
- phosphatidate (1-16:0, 2-18:3) + H+ + CTP ⇌ CDP-diacylglycerol (1-16:0, 2-18:3) + diphosphate in the endoplasmic reticulum membrane. CDP-diacylglycerol synthase (1-16:0, 2-18:3), endoplasmic reticulum membrane, encoded by RHTO_01718.
- CDP-diacylglycerol (1-16:0, 2-18:3) + myo-inositol → 1-phosphatidyl-1D-myo-inositol (1-16:0, 2-18:3) + H+ + CMP in the endoplasmic reticulum membrane. PI synthase (1-16:0, 2-18:3), endoplasmic reticulum membrane, encoded by RHTO_02741.
- 1-phosphatidyl-1D-myo-inositol (1-16:0, 2-18:3) [endoplasmic reticulum membrane] ⇌ 1-phosphatidyl-1D-myo-inositol (1-16:0, 2-18:3) [cytoplasm]. 1-phosphatidyl-1D-myo-inositol (1-16:0, 2-18:3) transport, ER membrane-cytoplasm, no gene assigned.
- 1-phosphatidyl-1D-myo-inositol (1-16:0, 2-18:3) [endoplasmic reticulum membrane] ⇌ 1-phosphatidyl-1D-myo-inositol (1-16:0, 2-18:3) [cell envelope]. 1-phosphatidyl-1D-myo-inositol (1-16:0, 2-18:3) transport, ER membrane-cell envelope, no gene assigned.
- 1-phosphatidyl-1D-myo-inositol (1-16:0, 2-18:3) + ATP → 1-phosphatidyl-1D-myo-inositol 4-phosphate (1-16:0, 2-18:3) + H+ + ADP in the cell envelope. phosphatidylinositol 4-kinase (1-16:0, 2-18:3), cell envelope, encoded by RHTO_02338 or RHTO_02780 or RHTO_03971.
- 1-phosphatidyl-1D-myo-inositol 4-phosphate (1-16:0, 2-18:3) + ATP → 1-phosphatidyl-1D-myo-inositol 4,5-bisphosphate (1-16:0, 2-18:3) + H+ + ADP in the cell envelope. PI 4-P 5-kinase (1-16:0, 2-18:3), cell envelope, encoded by RHTO_00646.
- 1-phosphatidyl-1D-myo-inositol 4,5-bisphosphate (1-16:0, 2-18:3) + H2O → 1-phosphatidyl-1D-myo-inositol 4-phosphate (1-16:0, 2-18:3) + phosphate in the cell envelope. PI 4,5-P2 phosphatase (1-16:0, 2-18:3), cell envelope, encoded by RHTO_02964.
- 1-phosphatidyl-1D-myo-inositol 4-phosphate (1-16:0, 2-18:3) + H2O → 1-phosphatidyl-1D-myo-inositol (1-16:0, 2-18:3) + phosphate in the cell envelope. PI 4-P phosphatase (1-16:0, 2-18:3), cell envelope, encoded by RHTO_02964.
- 1-phosphatidyl-1D-myo-inositol (1-16:0, 2-18:3) + H2O → linolenate + H+ + 1-acylglycerophosphoinositol (16:0) in the cell envelope. PI phospholipase B (1-16:0, 2-18:3), cell envelope, encoded by RHTO_04785.
- 1-phosphatidyl-1D-myo-inositol 4-phosphate (1-16:0, 2-18:3) [cell envelope] ⇌ 1-phosphatidyl-1D-myo-inositol 4-phosphate (1-16:0, 2-18:3) [cytoplasm]. 1-phosphatidyl-1D-myo-inositol 4-phosphate (1-16:0, 2-18:3) transport, cell envelope-cytoplasm, no gene assigned.
- 1-phosphatidyl-1D-myo-inositol 4-phosphate (1-16:0, 2-18:3) [cell envelope] ⇌ 1-phosphatidyl-1D-myo-inositol 4-phosphate (1-16:0, 2-18:3) [endoplasmic reticulum membrane]. 1-phosphatidyl-1D-myo-inositol 4-phosphate (1-16:0, 2-18:3) transport, cell envelope-endoplasmic reticulum membrane, no gene assigned.
- 1-phosphatidyl-1D-myo-inositol 4-phosphate (1-16:0, 2-18:3) + H2O → 1-phosphatidyl-1D-myo-inositol (1-16:0, 2-18:3) + phosphate in the endoplasmic reticulum membrane. PI 4-P phosphatase (1-16:0, 2-18:3), endoplasmic reticulum membrane, encoded by RHTO_02964.
- 1-phosphatidyl-1D-myo-inositol (1-16:0, 2-18:3) [endoplasmic reticulum membrane] ⇌ 1-phosphatidyl-1D-myo-inositol (1-16:0, 2-18:3) [Golgi membrane]. 1-phosphatidyl-1D-myo-inositol (1-16:0, 2-18:3) transport, ER membrane-Golgi membrane, no gene assigned.
- 1-phosphatidyl-1D-myo-inositol (1-16:0, 2-18:3) [Golgi membrane] + ceramide-1 (C24) [Golgi] → diglyceride (1-16:0, 2-18:3) [Golgi membrane] + inositol-P-ceramide A (C24) [Golgi]. IPC synthase (PI (1-16:0, 2-18:3) ceramide-1 (C24)), encoded by RHTO_02119 and RHTO_06200.
- diglyceride (1-16:0, 2-18:3) [endoplasmic reticulum membrane] ⇌ diglyceride (1-16:0, 2-18:3) [Golgi membrane]. diglyceride (1-16:0, 2-18:3) transport, ER membrane-Golgi membrane, no gene assigned.
- 1-phosphatidyl-1D-myo-inositol (1-16:0, 2-18:3) [Golgi membrane] + ceramide-1 (C26) [Golgi] → diglyceride (1-16:0, 2-18:3) [Golgi membrane] + inositol-P-ceramide A (C26) [Golgi]. IPC synthase (PI (1-16:0, 2-18:3) ceramide-1 (C26)), encoded by RHTO_02119 and RHTO_06200.
- 1-phosphatidyl-1D-myo-inositol (1-16:0, 2-18:3) + ATP → 1-phosphatidyl-1D-myo-inositol 4-phosphate (1-16:0, 2-18:3) + H+ + ADP in the Golgi membrane. phosphatidylinositol 4-kinase (1-16:0, 2-18:3), Golgi membrane, encoded by (RHTO_04987 and RHTO_02780) or RHTO_03971.
- 1-phosphatidyl-1D-myo-inositol 4-phosphate (1-16:0, 2-18:3) + H2O → 1-phosphatidyl-1D-myo-inositol (1-16:0, 2-18:3) + phosphate in the Golgi membrane. PI 4-P phosphatase (1-16:0, 2-18:3), Golgi membrane, encoded by RHTO_03093 or RHTO_06596.
- 1-phosphatidyl-1D-myo-inositol (1-16:0, 2-18:3) [endoplasmic reticulum membrane] ⇌ 1-phosphatidyl-1D-myo-inositol (1-16:0, 2-18:3) [nucleus]. 1-phosphatidyl-1D-myo-inositol (1-16:0, 2-18:3) transport, ER membrane-nucleus, no gene assigned.
- 1-phosphatidyl-1D-myo-inositol (1-16:0, 2-18:3) + ATP → 1-phosphatidyl-1D-myo-inositol 4-phosphate (1-16:0, 2-18:3) + ADP + H+ in the nucleus. phosphatidylinositol 4-kinase (1-16:0, 2-18:3), nucleus, encoded by RHTO_02780 or RHTO_03971.
- 1-phosphatidyl-1D-myo-inositol 4-phosphate (1-16:0, 2-18:3) + ATP → 1-phosphatidyl-1D-myo-inositol 4,5-bisphosphate (1-16:0, 2-18:3) + ADP + H+ in the nucleus. PI 4-P 5-kinase (1-16:0, 2-18:3), nucleus, encoded by RHTO_00646.
- 1-phosphatidyl-1D-myo-inositol 4,5-bisphosphate (1-16:0, 2-18:3) + H2O → diglyceride (1-16:0, 2-18:3) + 1D-myo-inositol 1,4,5-trisphosphate + H+ in the nucleus. PI 4,5-P2 phospholipase C (1-16:0, 2-18:3), nucleus, encoded by RHTO_03876.
- diglyceride (1-16:0, 2-18:3) [endoplasmic reticulum membrane] ⇌ diglyceride (1-16:0, 2-18:3) [nucleus]. diglyceride (1-16:0, 2-18:3) transport, ER membrane-nucleus, no gene assigned.
- 1-phosphatidyl-1D-myo-inositol 4,5-bisphosphate (1-16:0, 2-18:3) [cytoplasm] ⇌ 1-phosphatidyl-1D-myo-inositol 4,5-bisphosphate (1-16:0, 2-18:3) [nucleus]. 1-phosphatidyl-1D-myo-inositol 4,5-bisphosphate (1-16:0, 2-18:3) transport, cytoplasm-nucleus, no gene assigned.
- 1-phosphatidyl-1D-myo-inositol (1-16:0, 2-18:3) [endoplasmic reticulum membrane] ⇌ 1-phosphatidyl-1D-myo-inositol (1-16:0, 2-18:3) [vacuolar membrane]. 1-phosphatidyl-1D-myo-inositol (1-16:0, 2-18:3) transport, ER membrane-vacuolar membrane, no gene assigned.
- 1-phosphatidyl-1D-myo-inositol (1-16:0, 2-18:3) + ATP → 1-phosphatidyl-1D-myo-inositol 3-phosphate (1-16:0, 2-18:3) + H+ + ADP in the vacuolar membrane. phosphatidylinositol 3-kinase (1-16:0, 2-18:3), vacuolar membrane, encoded by RHTO_00351 and RHTO_02082.
- 1-phosphatidyl-1D-myo-inositol 3-phosphate (1-16:0, 2-18:3) + ATP → 1-phosphatidyl-1D-myo-inositol 3,5-bisphosphate (1-16:0, 2-18:3) + H+ + ADP in the vacuolar membrane. PI 3-P 5-kinase (1-16:0, 2-18:3), vacuolar membrane, encoded by RHTO_03528.
- 1-phosphatidyl-1D-myo-inositol 3,5-bisphosphate (1-16:0, 2-18:3) + H2O → 1-phosphatidyl-1D-myo-inositol 3-phosphate (1-16:0, 2-18:3) + phosphate in the vacuolar membrane. PI 3,5-P2 phosphatase (1-16:0, 2-18:3), vacuolar membrane, encoded by RHTO_02964.
- 1-phosphatidyl-1D-myo-inositol 3-phosphate (1-16:0, 2-18:3) [vacuolar membrane] ⇌ 1-phosphatidyl-1D-myo-inositol 3-phosphate (1-16:0, 2-18:3) [endoplasmic reticulum membrane]. 1-phosphatidyl-1D-myo-inositol 3-phosphate (1-16:0, 2-18:3) transport, vacuolar membrane-endoplasmic reticulum membrane, no gene assigned.
- 1-phosphatidyl-1D-myo-inositol 3-phosphate (1-16:0, 2-18:3) [vacuolar membrane] ⇌ 1-phosphatidyl-1D-myo-inositol 3-phosphate (1-16:0, 2-18:3) [Golgi membrane]. 1-phosphatidyl-1D-myo-inositol 3-phosphate (1-16:0, 2-18:3) transport, vacuolar membrane-Golgi membrane, no gene assigned.
- 1-phosphatidyl-1D-myo-inositol 3-phosphate (1-16:0, 2-18:3) + H2O → 1-phosphatidyl-1D-myo-inositol (1-16:0, 2-18:3) + phosphate in the Golgi membrane. PI 3-P phosphatase (1-16:0, 2-18:3), Golgi membrane, encoded by RHTO_02964.
- 1-phosphatidyl-1D-myo-inositol 3,5-bisphosphate (1-16:0, 2-18:3) [vacuolar membrane] ⇌ 1-phosphatidyl-1D-myo-inositol 3,5-bisphosphate (1-16:0, 2-18:3) [cytoplasm]. 1-phosphatidyl-1D-myo-inositol 3,5-bisphosphate (1-16:0, 2-18:3) transport, vacuolar membrane-cytoplasm, no gene assigned.
- 1-phosphatidyl-1D-myo-inositol 3,5-bisphosphate (1-16:0, 2-18:3) [vacuolar membrane] ⇌ 1-phosphatidyl-1D-myo-inositol 3,5-bisphosphate (1-16:0, 2-18:3) [cell envelope]. 1-phosphatidyl-1D-myo-inositol 3,5-bisphosphate (1-16:0, 2-18:3) transport, vacuolar membrane-cell envelope, no gene assigned.
- 1-phosphatidyl-1D-myo-inositol 3,5-bisphosphate (1-16:0, 2-18:3) + H2O → 1-phosphatidyl-1D-myo-inositol 3-phosphate (1-16:0, 2-18:3) + phosphate in the cell envelope. PI 3,5-P2 phosphatase (1-16:0, 2-18:3), cell envelope, encoded by RHTO_02964.
- 1-phosphatidyl-1D-myo-inositol 3-phosphate (1-16:0, 2-18:3) + H2O → 1-phosphatidyl-1D-myo-inositol (1-16:0, 2-18:3) + phosphate in the cell envelope. PI 3-P phosphatase (1-16:0, 2-18:3), cell envelope, encoded by RHTO_02964.
- 1-phosphatidyl-1D-myo-inositol (1-16:0, 2-18:3) + ATP → 1-phosphatidyl-1D-myo-inositol 4-phosphate (1-16:0, 2-18:3) + H+ + ADP in the vacuolar membrane. phosphatidylinositol 4-kinase (1-16:0, 2-18:3), vacuolar membrane, encoded by RHTO_02338.
- 1-phosphatidyl-1D-myo-inositol (1-16:0, 2-18:3) [endoplasmic reticulum membrane] → 0.27843 C18:3 chain [cytoplasm] + 0.83303 1-phosphatidyl-1D-myo-inositol backbone [cytoplasm] + 0.25642 C16:0 chain [cytoplasm]. 1-phosphatidyl-1D-myo-inositol (1-16:0, 2-18:3) [endoplasmic reticulum membrane] SLIME rxn, no gene assigned.
- 1-phosphatidyl-1D-myo-inositol 4,5-bisphosphate (1-16:0, 2-18:3) [cytoplasm] ⇌ 1-phosphatidyl-1D-myo-inositol 4,5-bisphosphate (1-16:0, 2-18:3) [cell envelope]. 1-phosphatidyl-1D-myo-inositol 4,5-bisphosphate (1-16:0, 2-18:3) transport, cytoplasm-cell envelope, no gene assigned.
- CDP-diacylglycerol (1-16:0, 2-18:3) + L-serine → phosphatidyl-L-serine (1-16:0, 2-18:3) + H+ + CMP in the endoplasmic reticulum membrane. PS synthase (1-16:0, 2-18:3), endoplasmic reticulum membrane, encoded by RHTO_00574.
- phosphatidyl-L-serine (1-16:0, 2-18:3) [endoplasmic reticulum membrane] ⇌ phosphatidyl-L-serine (1-16:0, 2-18:3) [cell envelope]. phosphatidyl-L-serine (1-16:0, 2-18:3) transport, ER membrane-cell envelope, no gene assigned.
- phosphatidyl-L-serine (1-16:0, 2-18:3) + H2O → linolenate + H+ + 1-acylglycerophosphoserine (16:0) in the cell envelope. PS phospholipase B (1-16:0, 2-18:3), cell envelope, encoded by RHTO_04785.
- phosphatidyl-L-serine (1-16:0, 2-18:3) [endoplasmic reticulum membrane] ⇌ phosphatidyl-L-serine (1-16:0, 2-18:3) [mitochondrial membrane]. phosphatidyl-L-serine (1-16:0, 2-18:3) transport, ER membrane-mitochondrial membrane, no gene assigned.
- phosphatidyl-L-serine (1-16:0, 2-18:3) + H+ → phosphatidylethanolamine (1-16:0, 2-18:3) + CO2 in the mitochondrial membrane. PS decarboxylase (1-16:0, 2-18:3), mitochondrial membrane, encoded by RHTO_07994.
- phosphatidylethanolamine (1-16:0, 2-18:3) [endoplasmic reticulum membrane] ⇌ phosphatidylethanolamine (1-16:0, 2-18:3) [mitochondrial membrane]. phosphatidylethanolamine (1-16:0, 2-18:3) transport, ER membrane-mitochondrial membrane, no gene assigned.
- phosphatidyl-L-serine (1-16:0, 2-18:3) [endoplasmic reticulum membrane] ⇌ phosphatidyl-L-serine (1-16:0, 2-18:3) [vacuolar membrane]. phosphatidyl-L-serine (1-16:0, 2-18:3) transport, ER membrane-vacuolar membrane, no gene assigned.
- phosphatidyl-L-serine (1-16:0, 2-18:3) + H+ → phosphatidylethanolamine (1-16:0, 2-18:3) + CO2 in the vacuolar membrane. PS decarboxylase (1-16:0, 2-18:3), vacuolar membrane, encoded by RHTO_01587 or RHTO_03399.
- phosphatidylethanolamine (1-16:0, 2-18:3) [endoplasmic reticulum membrane] ⇌ phosphatidylethanolamine (1-16:0, 2-18:3) [vacuolar membrane]. phosphatidylethanolamine (1-16:0, 2-18:3) transport, ER membrane-vacuolar membrane, no gene assigned.
- phosphatidyl-L-serine (1-16:0, 2-18:3) [endoplasmic reticulum membrane] → 0.27843 C18:3 chain [cytoplasm] + 0.75797 phosphatidyl-L-serine backbone [endoplasmic reticulum membrane] + 0.25642 C16:0 chain [cytoplasm]. phosphatidyl-L-serine (1-16:0, 2-18:3) [endoplasmic reticulum membrane] SLIME rxn, no gene assigned.
- phosphatidate (1-16:0, 2-18:3) + H2O → diglyceride (1-16:0, 2-18:3) + phosphate in the endoplasmic reticulum membrane. PA phosphatase (1-16:0, 2-18:3), endoplasmic reticulum membrane, encoded by RHTO_04894.
- diglyceride (1-16:0, 2-18:3) + CDP-choline → phosphatidylcholine (1-16:0, 2-18:3) + H+ + CMP in the endoplasmic reticulum membrane. cholinephosphotransferase (1-16:0, 2-18:3), endoplasmic reticulum membrane, encoded by RHTO_00276.
- phosphatidylcholine (1-16:0, 2-18:3) + H2O → linolenate + H+ + 1-acylglycerophosphocholine (16:0) in the endoplasmic reticulum membrane. PC phospholipase B (1-16:0, 2-18:3), endoplasmic reticulum membrane, encoded by RHTO_01001.
- phosphatidylcholine (1-16:0, 2-18:3) [endoplasmic reticulum membrane] ⇌ phosphatidylcholine (1-16:0, 2-18:3) [cell envelope]. phosphatidylcholine (1-16:0, 2-18:3) transport, ER membrane-cell envelope, no gene assigned.
- phosphatidylcholine (1-16:0, 2-18:3) + H2O → linolenate + H+ + 1-acylglycerophosphocholine (16:0) in the cell envelope. PC phospholipase B (1-16:0, 2-18:3), cell envelope, encoded by RHTO_04785.
- phosphatidylcholine (1-16:0, 2-18:3) + H2O → phosphatidate (1-16:0, 2-18:3) + choline + H+ in the cell envelope. PC phospholipase D (1-16:0, 2-18:3), cell envelope, encoded by RHTO_04526 or RHTO_05769.
- phosphatidate (1-16:0, 2-18:3) [endoplasmic reticulum membrane] ⇌ phosphatidate (1-16:0, 2-18:3) [cell envelope]. phosphatidate (1-16:0, 2-18:3) transport, ER membrane-cell envelope, no gene assigned.
- phosphatidylcholine (1-16:0, 2-18:3) [endoplasmic reticulum membrane] ⇌ phosphatidylcholine (1-16:0, 2-18:3) [lipid particle]. phosphatidylcholine (1-16:0, 2-18:3) transport, ER membrane-lipid particle, no gene assigned.
- phosphatidylcholine (1-16:0, 2-18:3) [endoplasmic reticulum membrane] → 0.27843 C18:3 chain [cytoplasm] + 0.74004 phosphatidylcholine backbone [cytoplasm] + 0.25642 C16:0 chain [cytoplasm]. phosphatidylcholine (1-16:0, 2-18:3) [endoplasmic reticulum membrane] SLIME rxn, no gene assigned.
- diglyceride (1-16:0, 2-18:3) + CTP → phosphatidate (1-16:0, 2-18:3) + H+ + CDP in the endoplasmic reticulum membrane. DAG kinase (1-16:0, 2-18:3), endoplasmic reticulum membrane, encoded by RHTO_06970.
- phosphatidate (1-16:0, 2-18:3) [endoplasmic reticulum membrane] ⇌ phosphatidate (1-16:0, 2-18:3) [Golgi membrane]. phosphatidate (1-16:0, 2-18:3) transport, ER membrane-Golgi membrane, no gene assigned.
- phosphatidate (1-16:0, 2-18:3) [endoplasmic reticulum membrane] ⇌ phosphatidate (1-16:0, 2-18:3) [mitochondrial membrane]. phosphatidate (1-16:0, 2-18:3) transport, ER membrane-mitochondrial membrane, no gene assigned.
- phosphatidate (1-16:0, 2-18:3) + CTP + H+ ⇌ CDP-diacylglycerol (1-16:0, 2-18:3) + diphosphate in the mitochondrial membrane. CDP-diacylglycerol synthase (1-16:0, 2-18:3), mitochondrial membrane, encoded by RHTO_01718.
- phosphatidate (1-16:0, 2-18:3) [endoplasmic reticulum membrane] ⇌ phosphatidate (1-16:0, 2-18:3) [vacuolar membrane]. phosphatidate (1-16:0, 2-18:3) transport, ER membrane-vacuolar membrane, no gene assigned.
- phosphatidate (1-16:0, 2-18:3) + ATP ⇌ 1,2-diacylglycerol 3-diphosphate (1-16:0, 2-18:3) + ADP in the vacuolar membrane. PA kinase (1-16:0, 2-18:3), vacuolar membrane, no gene assigned.
- 1,2-diacylglycerol 3-diphosphate (1-16:0, 2-18:3) + H2O → phosphatidate (1-16:0, 2-18:3) + phosphate + H+ in the vacuolar membrane. DGPP phosphatase (1-16:0, 2-18:3), vacuolar membrane, encoded by RHTO_06122.
- phosphatidate (1-16:0, 2-18:3) + H2O → diglyceride (1-16:0, 2-18:3) + phosphate in the vacuolar membrane. PA phosphatase (1-16:0, 2-18:3), vacuolar membrane, encoded by RHTO_05653 or RHTO_06122.
- diglyceride (1-16:0, 2-18:3) [endoplasmic reticulum membrane] ⇌ diglyceride (1-16:0, 2-18:3) [vacuolar membrane]. diglyceride (1-16:0, 2-18:3) transport, ER membrane-vacuolar membrane, no gene assigned.
- diglyceride (1-16:0, 2-18:3) + oleoyl-CoA → triglyceride (1-16:0, 2-18:3, 3-18:1) + CoA in the endoplasmic reticulum membrane. diacylglycerol acyltransferase (1-16:0, 2-18:3, 3-18:1), endoplasmic reticulum membrane, encoded by RHTO_00726 or RHTO_01962.
- triglyceride (1-16:0, 2-18:3, 3-18:1) [endoplasmic reticulum membrane] → 0.27843 C18:3 chain [cytoplasm] + 0.85536 triglyceride backbone [cytoplasm] + 0.25642 C16:0 chain [cytoplasm] + 0.28246 C18:1 chain [cytoplasm]. triglyceride (1-16:0, 2-18:3, 3-18:1) [endoplasmic reticulum membrane] SLIME rxn, no gene assigned.
- diglyceride (1-16:0, 2-18:3) + CDP-ethanolamine → phosphatidylethanolamine (1-16:0, 2-18:3) + H+ + CMP in the endoplasmic reticulum membrane. ethanolaminephosphotransferase (1-16:0, 2-18:3), endoplasmic reticulum membrane, encoded by RHTO_06571.
- phosphatidylethanolamine (1-16:0, 2-18:3) + S-adenosyl-L-methionine → phosphatidyl-N-methylethanolamine (1-16:0, 2-18:3) + H+ + S-adenosyl-L-homocysteine in the endoplasmic reticulum membrane. PE methyltransferase (1-16:0, 2-18:3), endoplasmic reticulum membrane, encoded by RHTO_03783.
- phosphatidyl-N-methylethanolamine (1-16:0, 2-18:3) + S-adenosyl-L-methionine → phosphatidyl-N,N-dimethylethanolamine (1-16:0, 2-18:3) + H+ + S-adenosyl-L-homocysteine in the endoplasmic reticulum membrane. phosphatidyl-N-methylethanolamine methyltransferase (1-16:0, 2-18:3), endoplasmic reticulum membrane, encoded by RHTO_03783.
- phosphatidyl-N,N-dimethylethanolamine (1-16:0, 2-18:3) + S-adenosyl-L-methionine → phosphatidylcholine (1-16:0, 2-18:3) + H+ + S-adenosyl-L-homocysteine in the endoplasmic reticulum membrane. phosphatidyl-N,N-dimethylethanolamine methyltransferase (1-16:0, 2-18:3), endoplasmic reticulum membrane, encoded by RHTO_03783.
- phosphatidylethanolamine (1-16:0, 2-18:3) [endoplasmic reticulum membrane] ⇌ phosphatidylethanolamine (1-16:0, 2-18:3) [cell envelope]. phosphatidylethanolamine (1-16:0, 2-18:3) transport, ER membrane-cell envelope, no gene assigned.
- phosphatidylethanolamine (1-16:0, 2-18:3) + H2O → linolenate + H+ + 1-acylglycerophosphoethanolamine (16:0) in the cell envelope. PE phospholipase B (1-16:0, 2-18:3), cell envelope, encoded by RHTO_04785.
- phosphatidylethanolamine (1-16:0, 2-18:3) [endoplasmic reticulum membrane] → 0.27843 C18:3 chain [cytoplasm] + 0.71396 phosphatidylethanolamine backbone [cytoplasm] + 0.25642 C16:0 chain [cytoplasm]. phosphatidylethanolamine (1-16:0, 2-18:3) [endoplasmic reticulum membrane] SLIME rxn, no gene assigned.
- diglyceride (1-16:0, 2-18:3) [endoplasmic reticulum membrane] ⇌ diglyceride (1-16:0, 2-18:3) [cytoplasm]. diglyceride (1-16:0, 2-18:3) transport, ER membrane-cytoplasm, no gene assigned.
- diglyceride (1-16:0, 2-18:3) [endoplasmic reticulum membrane] → 0.27843 C18:3 chain [cytoplasm] + 0.59091 diglyceride backbone [endoplasmic reticulum membrane] + 0.25642 C16:0 chain [cytoplasm]. diglyceride (1-16:0, 2-18:3) [endoplasmic reticulum membrane] SLIME rxn, no gene assigned.
- phosphatidylcholine (1-18:0, 2-18:3) [endoplasmic reticulum membrane] ⇌ phosphatidylcholine (1-18:0, 2-18:3) [cell envelope]. phosphatidylcholine (1-18:0, 2-18:3) transport, ER membrane-cell envelope, no gene assigned.
- phosphatidylcholine (1-18:0, 2-18:3) + H2O → linolenate + H+ + 1-acylglycerophosphocholine (18:0) in the cell envelope. PC phospholipase B (1-18:0, 2-18:3), cell envelope, encoded by RHTO_04785.
- phosphatidylcholine (1-18:0, 2-18:3) + H2O → phosphatidate (1-18:0, 2-18:3) + choline + H+ in the cell envelope. PC phospholipase D (1-18:0, 2-18:3), cell envelope, encoded by RHTO_04526 or RHTO_05769.
- phosphatidate (1-18:0, 2-18:3) [endoplasmic reticulum membrane] ⇌ phosphatidate (1-18:0, 2-18:3) [cell envelope]. phosphatidate (1-18:0, 2-18:3) transport, ER membrane-cell envelope, no gene assigned.
- phosphatidylcholine (1-18:0, 2-18:3) [endoplasmic reticulum membrane] ⇌ phosphatidylcholine (1-18:0, 2-18:3) [lipid particle]. phosphatidylcholine (1-18:0, 2-18:3) transport, ER membrane-lipid particle, no gene assigned.
- phosphatidylcholine (1-18:0, 2-18:3) [endoplasmic reticulum membrane] ⇌ phosphatidylcholine (1-18:0, 2-18:3) [mitochondrial membrane]. phosphatidylcholine (1-18:0, 2-18:3) transport, ER membrane-mitochondrial membrane, no gene assigned.
- phosphatidylcholine (1-18:0, 2-18:3) [endoplasmic reticulum membrane] → 0.27843 C18:3 chain [cytoplasm] + 0.7681 phosphatidylcholine backbone [cytoplasm] + 0.28448 C18:0 chain [cytoplasm]. phosphatidylcholine (1-18:0, 2-18:3) [endoplasmic reticulum membrane] SLIME rxn, no gene assigned.
- diglyceride (1-18:0, 2-18:3) + CTP → phosphatidate (1-18:0, 2-18:3) + H+ + CDP in the endoplasmic reticulum membrane. DAG kinase (1-18:0, 2-18:3), endoplasmic reticulum membrane, encoded by RHTO_06970.
- phosphatidate (1-18:0, 2-18:3) [endoplasmic reticulum membrane] ⇌ phosphatidate (1-18:0, 2-18:3) [Golgi membrane]. phosphatidate (1-18:0, 2-18:3) transport, ER membrane-Golgi membrane, no gene assigned.
- phosphatidate (1-18:0, 2-18:3) [endoplasmic reticulum membrane] ⇌ phosphatidate (1-18:0, 2-18:3) [mitochondrial membrane]. phosphatidate (1-18:0, 2-18:3) transport, ER membrane-mitochondrial membrane, no gene assigned.
- phosphatidate (1-18:0, 2-18:3) + CTP + H+ ⇌ CDP-diacylglycerol (1-18:0, 2-18:3) + diphosphate in the mitochondrial membrane. CDP-diacylglycerol synthase (1-18:0, 2-18:3), mitochondrial membrane, encoded by RHTO_01718.
- phosphatidate (1-18:0, 2-18:3) [endoplasmic reticulum membrane] ⇌ phosphatidate (1-18:0, 2-18:3) [vacuolar membrane]. phosphatidate (1-18:0, 2-18:3) transport, ER membrane-vacuolar membrane, no gene assigned.
- phosphatidate (1-18:0, 2-18:3) + ATP ⇌ 1,2-diacylglycerol 3-diphosphate (1-18:0, 2-18:3) + ADP in the vacuolar membrane. PA kinase (1-18:0, 2-18:3), vacuolar membrane, no gene assigned.
- 1,2-diacylglycerol 3-diphosphate (1-18:0, 2-18:3) + H2O → phosphatidate (1-18:0, 2-18:3) + phosphate + H+ in the vacuolar membrane. DGPP phosphatase (1-18:0, 2-18:3), vacuolar membrane, encoded by RHTO_06122.
- phosphatidate (1-18:0, 2-18:3) + H2O → diglyceride (1-18:0, 2-18:3) + phosphate in the vacuolar membrane. PA phosphatase (1-18:0, 2-18:3), vacuolar membrane, encoded by RHTO_05653 or RHTO_06122.
- diglyceride (1-18:0, 2-18:3) [endoplasmic reticulum membrane] ⇌ diglyceride (1-18:0, 2-18:3) [vacuolar membrane]. diglyceride (1-18:0, 2-18:3) transport, ER membrane-vacuolar membrane, no gene assigned.
- diglyceride (1-18:0, 2-18:3) + oleoyl-CoA → triglyceride (1-18:0, 2-18:3, 3-18:1) + CoA in the endoplasmic reticulum membrane. diacylglycerol acyltransferase (1-18:0, 2-18:3, 3-18:1), endoplasmic reticulum membrane, encoded by RHTO_00726 or RHTO_01962.
- triglyceride (1-18:0, 2-18:3, 3-18:1) [endoplasmic reticulum membrane] → 0.27843 C18:3 chain [cytoplasm] + 0.88342 triglyceride backbone [cytoplasm] + 0.28448 C18:0 chain [cytoplasm] + 0.28246 C18:1 chain [cytoplasm]. triglyceride (1-18:0, 2-18:3, 3-18:1) [endoplasmic reticulum membrane] SLIME rxn, no gene assigned.
- diglyceride (1-18:0, 2-18:3) + CDP-ethanolamine → phosphatidylethanolamine (1-18:0, 2-18:3) + H+ + CMP in the endoplasmic reticulum membrane. ethanolaminephosphotransferase (1-18:0, 2-18:3), endoplasmic reticulum membrane, encoded by RHTO_06571.
- phosphatidylethanolamine (1-18:0, 2-18:3) + S-adenosyl-L-methionine → phosphatidyl-N-methylethanolamine (1-18:0, 2-18:3) + H+ + S-adenosyl-L-homocysteine in the endoplasmic reticulum membrane. PE methyltransferase (1-18:0, 2-18:3), endoplasmic reticulum membrane, encoded by RHTO_03783.
- phosphatidyl-N-methylethanolamine (1-18:0, 2-18:3) + S-adenosyl-L-methionine → phosphatidyl-N,N-dimethylethanolamine (1-18:0, 2-18:3) + H+ + S-adenosyl-L-homocysteine in the endoplasmic reticulum membrane. phosphatidyl-N-methylethanolamine methyltransferase (1-18:0, 2-18:3), endoplasmic reticulum membrane, encoded by RHTO_03783.
- phosphatidyl-N,N-dimethylethanolamine (1-18:0, 2-18:3) + S-adenosyl-L-methionine → phosphatidylcholine (1-18:0, 2-18:3) + H+ + S-adenosyl-L-homocysteine in the endoplasmic reticulum membrane. phosphatidyl-N,N-dimethylethanolamine methyltransferase (1-18:0, 2-18:3), endoplasmic reticulum membrane, encoded by RHTO_03783.
- phosphatidylethanolamine (1-18:0, 2-18:3) [endoplasmic reticulum membrane] ⇌ phosphatidylethanolamine (1-18:0, 2-18:3) [cell envelope]. phosphatidylethanolamine (1-18:0, 2-18:3) transport, ER membrane-cell envelope, no gene assigned.
- phosphatidylethanolamine (1-18:0, 2-18:3) + H2O → linolenate + H+ + 1-acylglycerophosphoethanolamine (18:0) in the cell envelope. PE phospholipase B (1-18:0, 2-18:3), cell envelope, encoded by RHTO_04785.
- phosphatidylethanolamine (1-18:0, 2-18:3) [endoplasmic reticulum membrane] → 0.27843 C18:3 chain [cytoplasm] + 0.74202 phosphatidylethanolamine backbone [cytoplasm] + 0.28448 C18:0 chain [cytoplasm]. phosphatidylethanolamine (1-18:0, 2-18:3) [endoplasmic reticulum membrane] SLIME rxn, no gene assigned.
- diglyceride (1-18:0, 2-18:3) [endoplasmic reticulum membrane] ⇌ diglyceride (1-18:0, 2-18:3) [cytoplasm]. diglyceride (1-18:0, 2-18:3) transport, ER membrane-cytoplasm, no gene assigned.
- diglyceride (1-18:0, 2-18:3) [endoplasmic reticulum membrane] → 0.27843 C18:3 chain [cytoplasm] + 0.61897 diglyceride backbone [endoplasmic reticulum membrane] + 0.28448 C18:0 chain [cytoplasm]. diglyceride (1-18:0, 2-18:3) [endoplasmic reticulum membrane] SLIME rxn, no gene assigned.
- 1-acyl-sn-glycerol 3-phosphate (18:0) [endoplasmic reticulum membrane] ⇌ 1-acyl-sn-glycerol 3-phosphate (18:0) [vacuolar membrane]. 1-acyl-sn-glycerol 3-phosphate (18:0) transport, ER membrane-vacuolar membrane, no gene assigned.
- H2O + 1-acyl-sn-glycerol 3-phosphate (18:0) → phosphate + 1-monoglyceride (18:0) in the vacuolar membrane. lysoPA phosphatase (18:0), vacuolar membrane, encoded by RHTO_05653.
- 1-monoglyceride (18:0) [endoplasmic reticulum membrane] ⇌ 1-monoglyceride (18:0) [vacuolar membrane]. 1-monoglyceride (18:0) transport, ER membrane-vacuolar membrane, no gene assigned.
- stearoyl-CoA + glycerol 3-phosphate → CoA + 1-acyl-sn-glycerol 3-phosphate (18:0) in the endoplasmic reticulum membrane. glycerol-3-phosphate acyltransferase (18:0), endoplasmic reticulum membrane, encoded by RHTO_03058.
- stearoyl-CoA + sn-2-acyl-1-lysophosphatidylinositol (18:1) ⇌ 1-phosphatidyl-1D-myo-inositol (1-18:0, 18:1) + CoA in the endoplasmic reticulum membrane. lysoPI acyltransferase (1-18:0, 2-18:1), endoplasmic reticulum membrane, encoded by RHTO_01519.
- sn-2-acyl-1-lysophosphatidylinositol (18:2) + stearoyl-CoA ⇌ 1-phosphatidyl-1D-myo-inositol (1-18:0, 18:2) + CoA in the endoplasmic reticulum membrane. lysoPI acyltransferase (1-18:0, 2-18:2), endoplasmic reticulum membrane, encoded by RHTO_01519.
- sn-2-acyl-1-lysophosphatidylinositol (18:3) + stearoyl-CoA ⇌ 1-phosphatidyl-1D-myo-inositol (1-18:0, 18:3) + CoA in the endoplasmic reticulum membrane. lysoPI acyltransferase (1-18:0, 2-18:3), endoplasmic reticulum membrane, encoded by RHTO_01519.
- 1-phosphatidyl-1D-myo-inositol (1-18:0, 2-18:1) [endoplasmic reticulum membrane] ⇌ 1-phosphatidyl-1D-myo-inositol (1-18:0, 2-18:1) [cell envelope]. 1-phosphatidyl-1D-myo-inositol (1-18:0, 2-18:1) transport, ER membrane-cell envelope, no gene assigned.
- 1-phosphatidyl-1D-myo-inositol 4-phosphate (1-18:0, 2-18:1) [cell envelope] ⇌ 1-phosphatidyl-1D-myo-inositol 4-phosphate (1-18:0, 2-18:1) [cytoplasm]. 1-phosphatidyl-1D-myo-inositol 4-phosphate (1-18:0, 2-18:1) transport, cell envelope-cytoplasm, no gene assigned.
- 1-phosphatidyl-1D-myo-inositol 4-phosphate (1-18:0, 2-18:1) [cell envelope] ⇌ 1-phosphatidyl-1D-myo-inositol 4-phosphate (1-18:0, 2-18:1) [endoplasmic reticulum membrane]. 1-phosphatidyl-1D-myo-inositol 4-phosphate (1-18:0, 2-18:1) transport, cell envelope-endoplasmic reticulum membrane, no gene assigned.
- H2O + 1-phosphatidyl-1D-myo-inositol 4-phosphate (1-18:0, 2-18:1) → phosphate + 1-phosphatidyl-1D-myo-inositol (1-18:0, 2-18:1) in the endoplasmic reticulum membrane. PI 4-P phosphatase (1-18:0, 2-18:1), endoplasmic reticulum membrane, encoded by RHTO_02964.
- 1-phosphatidyl-1D-myo-inositol (1-18:0, 2-18:1) [endoplasmic reticulum membrane] ⇌ 1-phosphatidyl-1D-myo-inositol (1-18:0, 2-18:1) [nucleus]. 1-phosphatidyl-1D-myo-inositol (1-18:0, 2-18:1) transport, ER membrane-nucleus, no gene assigned.
- ATP + 1-phosphatidyl-1D-myo-inositol (1-18:0, 2-18:1) → ADP + H+ + 1-phosphatidyl-1D-myo-inositol 4-phosphate (1-18:0, 2-18:1) in the nucleus. phosphatidylinositol 4-kinase (1-18:0, 2-18:1), nucleus, encoded by RHTO_03971.
- ATP + 1-phosphatidyl-1D-myo-inositol 4-phosphate (1-18:0, 2-18:1) → ADP + H+ + 1-phosphatidyl-1D-myo-inositol 4,5-bisphosphate (1-18:0, 2-18:1) in the nucleus. PI 4-P 5-kinase (1-18:0, 2-18:1), nucleus, encoded by RHTO_00646.
- H2O + 1-phosphatidyl-1D-myo-inositol 4,5-bisphosphate (1-18:0, 2-18:1) → 1D-myo-inositol 1,4,5-trisphosphate + H+ + diglyceride (1-18:0, 2-18:1) in the nucleus. PI 4,5-P2 phospholipase C (1-18:0, 2-18:1), nucleus, encoded by RHTO_03876.
- diglyceride (1-18:0, 2-18:1) [endoplasmic reticulum membrane] ⇌ diglyceride (1-18:0, 2-18:1) [nucleus]. diglyceride (1-18:0, 2-18:1) transport, ER membrane-nucleus, no gene assigned.
- 1-phosphatidyl-1D-myo-inositol 4,5-bisphosphate (1-18:0, 2-18:1) [cytoplasm] ⇌ 1-phosphatidyl-1D-myo-inositol 4,5-bisphosphate (1-18:0, 2-18:1) [nucleus]. 1-phosphatidyl-1D-myo-inositol 4,5-bisphosphate (1-18:0, 2-18:1) transport, cytoplasm-nucleus, no gene assigned.
- 1-phosphatidyl-1D-myo-inositol (1-18:0, 2-18:1) [endoplasmic reticulum membrane] ⇌ 1-phosphatidyl-1D-myo-inositol (1-18:0, 2-18:1) [cytoplasm]. 1-phosphatidyl-1D-myo-inositol (1-18:0, 2-18:1) transport, ER membrane-cytoplasm, no gene assigned.
- 1-phosphatidyl-1D-myo-inositol (1-18:0, 2-18:1) [endoplasmic reticulum membrane] → 0.86512 1-phosphatidyl-1D-myo-inositol backbone [cytoplasm] + 0.28448 C18:0 chain [cytoplasm] + 0.28246 C18:1 chain [cytoplasm]. 1-phosphatidyl-1D-myo-inositol (1-18:0, 2-18:1) [endoplasmic reticulum membrane] SLIME rxn, no gene assigned.
- 1-phosphatidyl-1D-myo-inositol 4,5-bisphosphate (1-18:0, 2-18:1) [cytoplasm] ⇌ 1-phosphatidyl-1D-myo-inositol 4,5-bisphosphate (1-18:0, 2-18:1) [cell envelope]. 1-phosphatidyl-1D-myo-inositol 4,5-bisphosphate (1-18:0, 2-18:1) transport, cytoplasm-cell envelope, no gene assigned.
- CDP-diacylglycerol (1-18:0, 2-18:1) + L-serine → H+ + CMP + phosphatidyl-L-serine (1-18:0, 2-18:1) in the endoplasmic reticulum membrane. PS synthase (1-18:0, 2-18:1), endoplasmic reticulum membrane, encoded by RHTO_00574.
- phosphatidyl-L-serine (1-18:0, 2-18:1) [endoplasmic reticulum membrane] ⇌ phosphatidyl-L-serine (1-18:0, 2-18:1) [mitochondrial membrane]. phosphatidyl-L-serine (1-18:0, 2-18:1) transport, ER membrane-mitochondrial membrane, no gene assigned.
- H+ + phosphatidyl-L-serine (1-18:0, 2-18:1) → CO2 + phosphatidylethanolamine (1-18:0, 2-18:1) in the mitochondrial membrane. PS decarboxylase (1-18:0, 2-18:1), mitochondrial membrane, encoded by RHTO_07994.
- phosphatidylethanolamine (1-18:0, 2-18:1) [endoplasmic reticulum membrane] ⇌ phosphatidylethanolamine (1-18:0, 2-18:1) [mitochondrial membrane]. phosphatidylethanolamine (1-18:0, 2-18:1) transport, ER membrane-mitochondrial membrane, no gene assigned.
- phosphatidyl-L-serine (1-18:0, 2-18:1) [endoplasmic reticulum membrane] ⇌ phosphatidyl-L-serine (1-18:0, 2-18:1) [vacuolar membrane]. phosphatidyl-L-serine (1-18:0, 2-18:1) transport, ER membrane-vacuolar membrane, no gene assigned.
- H+ + phosphatidyl-L-serine (1-18:0, 2-18:1) → CO2 + phosphatidylethanolamine (1-18:0, 2-18:1) in the vacuolar membrane. PS decarboxylase (1-18:0, 2-18:1), vacuolar membrane, encoded by RHTO_01587.
- phosphatidylethanolamine (1-18:0, 2-18:1) [endoplasmic reticulum membrane] ⇌ phosphatidylethanolamine (1-18:0, 2-18:1) [vacuolar membrane]. phosphatidylethanolamine (1-18:0, 2-18:1) transport, ER membrane-vacuolar membrane, no gene assigned.
- phosphatidyl-L-serine (1-18:0, 2-18:1) [endoplasmic reticulum membrane] ⇌ phosphatidyl-L-serine (1-18:0, 2-18:1) [cell envelope]. phosphatidyl-L-serine (1-18:0, 2-18:1) transport, ER membrane-cell envelope, no gene assigned.
- H2O + phosphatidyl-L-serine (1-18:0, 2-18:1) → H+ + oleate + 1-acylglycerophosphoserine (18:0) in the cell envelope. PS phospholipase B (1-18:0, 2-18:1), cell envelope, encoded by RHTO_04785.
- phosphatidyl-L-serine (1-18:0, 2-18:1) [endoplasmic reticulum membrane] → 0.79006 phosphatidyl-L-serine backbone [endoplasmic reticulum membrane] + 0.28448 C18:0 chain [cytoplasm] + 0.28246 C18:1 chain [cytoplasm]. phosphatidyl-L-serine (1-18:0, 2-18:1) [endoplasmic reticulum membrane] SLIME rxn, no gene assigned.
- H2O + phosphatidate (1-18:0, 2-18:1) → phosphate + diglyceride (1-18:0, 2-18:1) in the endoplasmic reticulum membrane. PA phosphatase (1-18:0, 2-18:1), endoplasmic reticulum membrane, encoded by RHTO_04894.
- diglyceride (1-18:0, 2-18:1) + CDP-choline → H+ + CMP + phosphatidylcholine (1-18:0, 2-18:1) in the endoplasmic reticulum membrane. cholinephosphotransferase (1-18:0, 2-18:1), endoplasmic reticulum membrane, encoded by RHTO_00276.
- phosphatidylcholine (1-18:0, 2-18:1) [endoplasmic reticulum membrane] ⇌ phosphatidylcholine (1-18:0, 2-18:1) [lipid particle]. phosphatidylcholine (1-18:0, 2-18:1) transport, ER membrane-lipid particle, no gene assigned.
- phosphatidylcholine (1-18:0, 2-18:1) [endoplasmic reticulum membrane] ⇌ phosphatidylcholine (1-18:0, 2-18:1) [mitochondrial membrane]. phosphatidylcholine (1-18:0, 2-18:1) transport, ER membrane-mitochondrial membrane, no gene assigned.
- phosphatidylcholine (1-18:0, 2-18:1) [endoplasmic reticulum membrane] ⇌ phosphatidylcholine (1-18:0, 2-18:1) [cell envelope]. phosphatidylcholine (1-18:0, 2-18:1) transport, ER membrane-cell envelope, no gene assigned.
- H2O + phosphatidylcholine (1-18:0, 2-18:1) → H+ + 1-acylglycerophosphocholine (18:0) + oleate in the cell envelope. PC phospholipase B (1-18:0, 2-18:1), cell envelope, encoded by RHTO_04785.
- H2O + phosphatidylcholine (1-18:0, 2-18:1) → choline + H+ + phosphatidate (1-18:0, 2-18:1) in the cell envelope. PC phospholipase D (1-18:0, 2-18:1), cell envelope, encoded by RHTO_05769.
- phosphatidate (1-18:0, 2-18:1) [endoplasmic reticulum membrane] ⇌ phosphatidate (1-18:0, 2-18:1) [cell envelope]. phosphatidate (1-18:0, 2-18:1) transport, ER membrane-cell envelope, no gene assigned.
- H2O + phosphatidylcholine (1-18:0, 2-18:1) → H+ + oleate + 1-acylglycerophosphocholine (18:0) in the endoplasmic reticulum membrane. PC phospholipase B (1-18:0, 2-18:1), endoplasmic reticulum membrane, encoded by RHTO_01001.
- phosphatidylcholine (1-18:0, 2-18:1) [endoplasmic reticulum membrane] → 0.77213 phosphatidylcholine backbone [cytoplasm] + 0.28448 C18:0 chain [cytoplasm] + 0.28246 C18:1 chain [cytoplasm]. phosphatidylcholine (1-18:0, 2-18:1) [endoplasmic reticulum membrane] SLIME rxn, no gene assigned.